L-threonine degradation I in an organism or community that the file does not name
Subsystem of GCA_000828055.2 (dienerlab/2026_strain_course), a genome-scale metabolic model of an organism or community that the file does not name. It holds 9 reactions and 14 genes.

reaction | equation | compartment | EC | gene rule | PMID
L-serine ammonia-lyase | L-Serine => NH3 + Pyruvate | cytosol | 4.3.1.19 | CP010523_2_1906 or CP010523_2_4950 | -
ATP:acetate phosphotransferase | ATP + Acetate <=> ADP + Acetylphosphate | cytosol | 2.7.2.15, 2.7.2.1 | CP010523_2_1317 or CP010523_2_1318 or CP010523_2_1424 or CP010523_2_1820 or CP010523_2_1908 or CP010523_2_889 | -
L-threonine ammonia-lyase (2-oxobutanoate-forming) | L-Threonine => NH3 + 2-Oxobutyrate | cytosol | 4.3.1.19 | CP010523_2_1906 or CP010523_2_4950 | -
propanoyl-CoA:formate C-propanoyltransferase | CoA + 2-Oxobutyrate => Formate + Propionyl-CoA | cytosol | 2.3.1.-, 2.3.1.54 | CP010523_2_1909 or CP010523_2_3442 | -
propanoyl-CoA:phosphate propanoyltransferase | Phosphate + Propionyl-CoA <=> CoA + Propionyl phosphate | cytosol | 2.3.1.222 | CP010523_2_1320 or CP010523_2_1423 or CP010523_2_4504 or CP010523_2_899 | -
ATP:propanoate phosphotransferase | ATP + Propionate <=> ADP + Propionyl phosphate | cytosol | 2.7.2.15, 2.7.2.1 | CP010523_2_1317 or CP010523_2_1318 or CP010523_2_1424 or CP010523_2_1820 or CP010523_2_1908 or CP010523_2_889 | -
ATP:butanoate 1-phosphotransferase | ATP + Butyrate <=> ADP + Butanoylphosphate | cytosol | 2.7.2.7, 2.7.2.1, 2.7.2.15, 2.7.2.14 | CP010523_2_1317 or CP010523_2_1318 or CP010523_2_1424 or CP010523_2_889 | -
ATP:branched-chain-fatty-acid 1-phosphotransferase | H+ + ATP + Isobutyrate <=> ADP + 2-Methylpropionyl phosphate | cytosol | 2.7.2.7, 2.7.2.1, 2.7.2.15, 2.7.2.14 | CP010523_2_1317 or CP010523_2_1318 or CP010523_2_1424 or CP010523_2_889 | -
2-iminopropanoate deaminase | H2O + 2-iminiopropanoate => NH3 + Pyruvate | cytosol | 3.5.99.10 | - | -

Genes: CP010523_2_1906, CP010523_2_4950, CP010523_2_1317, CP010523_2_1318, CP010523_2_1424, CP010523_2_1820, CP010523_2_1908, CP010523_2_889, CP010523_2_1320, CP010523_2_1423, CP010523_2_4504, CP010523_2_899, CP010523_2_1909, CP010523_2_3442